Beta-alanine metabolism in Staphylococcus aureus A10102
Subsystem of AGORA2 Staphylococcus aureus A10102, a genome-scale metabolic model of Staphylococcus aureus A10102, version 2.01. It holds 4 reactions and 3 genes.

1. Aminobutyraldehyde Dehydrogenase (ABUTD), EC 1.2.1.-, 1.2.1.19, 1.2.1.3
   4-Aminobutanal + H2O + NAD+ => 4-Aminobutanoate + 2 H+ + NADH  (cytosol)
   Genes: SAQG_RS17180 or SAQG_RS13340

2. 4-Aminobutyraldehyde:nad[c]+ oxidoreductase (ABUTR), EC 1.2.1.3
   4-Aminobutanal + H2O + NADP+ <=> 4-Aminobutanoate + 2 H+ + NADPH  (cytosol)
   Genes: SAQG_RS17180 or SAQG_RS13340

3. Aspartate 1-Decarboxylase (ASP1DC), EC 4.1.1.11, 4.1.1.15
   L-aspartate + H+ => beta-alanine + CO2  (cytosol)
   Genes: 553601.3.747.peg

4. Beta-Aminopropion Aldehyde:NAD+ Oxidoreductase (BAMPPALDOX)
   beta-Aminopropion aldehyde + H2O + NAD+ => beta-alanine + 2 H+ + NADH  (cytosol)
   Genes: SAQG_RS17180 or SAQG_RS13340